bin.3.orig (franciscozorrilla/metaGEM): Folate Metabolism
Organism: an organism or community that the file does not name
5 reactions and 4 genes.
The model file names no subsystems; reactions are grouped by the subsystem or pathway that their identifiers have in BiGG, VMH, KEGG or MetaCyc, so a group may be only a fragment of its pathway.

1. Dihydrofolate reductase (DHFOR2)
   7,8-Dihydrofolate + NADP+ <=> NADPH + Folate  (cytosol)

2. Formate-tetrahydrofolate ligase (FTHFLi), EC 6.3.4.3
   ATP + Formate + 5,6,7,8-Tetrahydrofolate => 10-Formyltetrahydrofolate + ADP + Phosphate  (cytosol)
   Genes: NODE_657_length_4459_cov_3_138738

3. Glycine Cleavage System (GLYCL), EC 2.1.2.10
   Glycine + NAD+ + 5,6,7,8-Tetrahydrofolate => CO2 + 5,10-Methylenetetrahydrofolate + NADH + Ammonium  (cytosol)
   Genes: NODE_94_length_13794_cov_3_539777 or (NODE_558_length_4883_cov_3_388152 and NODE_94_length_13794_cov_3_539777)

4. Aminomethyltransferase (FOMETRi), EC 2.1.2.10
   5-Formyltetrahydrofolate + H+ => H2O + 5,10-Methenyltetrahydrofolate  (cytosol)

5. Tetrahydrofolate aminomethyltransferase (THFAT), EC 2.1.2.10
   H2O + 5,10-Methenyltetrahydrofolate => 5-Formyltetrahydrofolate + H+  (cytosol)
   Genes: NODE_152_length_10425_cov_3_227194

Genes: NODE_657_length_4459_cov_3_138738, NODE_94_length_13794_cov_3_539777, NODE_558_length_4883_cov_3_388152, NODE_152_length_10425_cov_3_227194